One subsystem of 156 (SBRG/bigg_models), a genome-scale metabolic model of an organism or community that the file does not name: 37 reactions and 28 genes.

1. Murein D,D-endopeptidase (murein3px4p) (periplasm)
   H2O + two disacharide linked murein units, tripeptide crosslinked tetrapeptide (A2pm->D-ala) (middle of chain) => two linked disacharide tetrapeptide and tripeptide murein units (uncrosslinked, middle of chain)  (periplasm)
   Genes: LF82_0430 or LF82_1316 or LF82_1600

2. Murein lytic transglycosylase (murein4p3p) (periplasm)
   two linked disacharide tetrapeptide and tripeptide murein units (uncrosslinked, middle of chain) => N-Acetyl-D-glucosamine(anhydrous)N-Acetylmuramyl-tripeptide + N-Acetyl-D-glucosamine(anhydrous)N-Acetylmuramyl-tetrapeptide  (periplasm)
   Genes: LF82_0560 or LF82_3102 or LF82_1357 or LF82_2137 or LF82_1355 or LF82_1356

3. N-Acetyl-D-glucosamine(anhydrous)N-Acetylmuramyl-tripeptide amidase (periplasm)
   N-Acetyl-D-glucosamine(anhydrous)N-Acetylmuramyl-tripeptide + H2O => L-alanine-D-glutamate-meso-2,6-diaminoheptanedioate + N-Acetyl-D-glucosamine(anhydrous)N-Acetylmuramic acid  (periplasm)
   Genes: LF82_0081 or LF82_0083 or LF82_0082

4. Tripeptide (LalaDgluMdap) transport via ABC system (periplasm)
   H2O [cytosol] + ATP [cytosol] + L-alanine-D-glutamate-meso-2,6-diaminoheptanedioate [periplasm] => L-alanine-D-glutamate-meso-2,6-diaminoheptanedioate [cytosol] + H+ [cytosol] + ADP [cytosol] + Phosphate [cytosol]
   Genes: LF82_1384 and LF82_1571 and LF82_1572 and LF82_1573 and LF82_1574

5. L-alanyl-gamma-D-glutamyl-meso-diaminopimelate hydrolase
   H2O + L-alanine-D-glutamate-meso-2,6-diaminoheptanedioate => meso-2,6-Diaminoheptanedioate + L-alanine-D-glutamate  (cytosol)
   Genes: LF82_1382

6. L-alanyl-gamma-glutamate epimerase, EC 5.1.1.20
   L-alanine-D-glutamate <=> L-alanine-L-glutamate  (cytosol)
   Genes: LF82_2768

7. L-alanyl-gamma-L-glutamate peptidase, EC 3.4.13.18
   H2O + L-alanine-L-glutamate => L-Alanine + L-Glutamate  (cytosol)
   Genes: LF82_1613

8. UDP-N-acetylmuramate:L-alanyl-gamma-D-glutamyl-meso-diaminopimelate ligase
   UDP-N-acetylmuramate + ATP + L-alanine-D-glutamate-meso-2,6-diaminoheptanedioate => Phosphate + ADP + UDP-N-acetylmuramoyl-L-alanyl-D-gamma-glutamyl-meso-2,6-diaminopimelate + H+  (cytosol)
   Genes: LF82_1383

9. GlcNAc-anhMurNAc transport in via proton symport (periplasm)
   H+ [periplasm] + N-Acetyl-D-glucosamine(anhydrous)N-Acetylmuramic acid [periplasm] => N-Acetyl-D-glucosamine(anhydrous)N-Acetylmuramic acid [cytosol] + H+ [cytosol]
   Genes: LF82_0088

10. N-Acetyl-D-glucosamine(anhydrous)N-Acetylmuramyl beta -1,4-N-acetylglucosaminidase
   N-Acetyl-D-glucosamine(anhydrous)N-Acetylmuramic acid + H2O => N-Acetyl-D-glucosamine + 1,6-anhydrous-N-Acetylmuramate  (cytosol)
   Genes: LF82_1445

11. N-acetylglucosamine kinase, EC 2.7.1.59
   ATP + N-Acetyl-D-glucosamine => H+ + N-Acetyl-D-glucosamine 6-phosphate + ADP  (cytosol)
   Genes: LF82_1444

12. 1,6-anhydrous-N-Acetylmuramate kinase
   1,6-anhydrous-N-Acetylmuramate + H2O + ATP => N-acetylmuramate 6-phosphate + ADP + H+  (cytosol)
   Genes: LF82_0092

13. GlcNAc-anhMurNAc tripeptide transport in via proton symport (periplasm)
   N-Acetyl-D-glucosamine(anhydrous)N-Acetylmuramyl-tripeptide [periplasm] + H+ [periplasm] => H+ [cytosol] + N-Acetyl-D-glucosamine(anhydrous)N-Acetylmuramyl-tripeptide [cytosol]
   Genes: LF82_0088

14. N-Acetyl-D-glucosamine(anhydrous)N-Acetylmuramyl-tripeptide amidase
   H2O + N-Acetyl-D-glucosamine(anhydrous)N-Acetylmuramyl-tripeptide => L-alanine-D-glutamate-meso-2,6-diaminoheptanedioate + N-Acetyl-D-glucosamine(anhydrous)N-Acetylmuramic acid  (cytosol)
   Genes: LF82_0086

15. N-Acetyl-D-glucosamine(anhydrous)N-Acetylmuramyl-tripeptide beta -1,4-N-acetylglucosaminidase
   N-Acetyl-D-glucosamine(anhydrous)N-Acetylmuramyl-tripeptide + H2O => N-Acetyl-D-glucosamine + 1,6-anhydrous-N-Acetylmuramyl-tripeptide  (cytosol)
   Genes: LF82_1445

16. Anhydrous-N-Acetylmuramyl-tripeptide amidase
   H2O + 1,6-anhydrous-N-Acetylmuramyl-tripeptide => 1,6-anhydrous-N-Acetylmuramate + L-alanine-D-glutamate-meso-2,6-diaminoheptanedioate  (cytosol)
   Genes: LF82_0086

17. N-Acetyl-D-glucosamine(anhydrous)N-Acetylmuramyl-tetrapeptide L,D-carboxypeptidase (periplasmic)
   H2O + N-Acetyl-D-glucosamine(anhydrous)N-Acetylmuramyl-tetrapeptide => N-Acetyl-D-glucosamine(anhydrous)N-Acetylmuramyl-tripeptide + D-Alanine  (periplasm)

18. N-Acetyl-D-glucosamine(anhydrous)N-Acetylmuramyl-tetrapeptide amidase (periplasm)
   H2O + N-Acetyl-D-glucosamine(anhydrous)N-Acetylmuramyl-tetrapeptide => L-alanine-D-glutamate-meso-2,6-diaminoheptanedioate-D-alanine + N-Acetyl-D-glucosamine(anhydrous)N-Acetylmuramic acid  (periplasm)
   Genes: LF82_0081 or LF82_0083 or LF82_0082

19. Tetrapeptide L,D-carboxypeptidase (periplasm)
   H2O + L-alanine-D-glutamate-meso-2,6-diaminoheptanedioate-D-alanine => L-alanine-D-glutamate-meso-2,6-diaminoheptanedioate + D-Alanine  (periplasm)

20. Tetrapeptide (LalaDgluMdapDala) transport via ABC system (periplasm)
   ATP [cytosol] + L-alanine-D-glutamate-meso-2,6-diaminoheptanedioate-D-alanine [periplasm] + H2O [cytosol] => H+ [cytosol] + ADP [cytosol] + L-alanine-D-glutamate-meso-2,6-diaminoheptanedioate-D-alanine [cytosol] + Phosphate [cytosol]
   Genes: LF82_1570 and LF82_1571 and LF82_1572 and LF82_1573 and LF82_1574

21. Tetrapeptide L,D-carboxypeptidase
   L-alanine-D-glutamate-meso-2,6-diaminoheptanedioate-D-alanine + H2O => D-Alanine + L-alanine-D-glutamate-meso-2,6-diaminoheptanedioate  (cytosol)
   Genes: LF82_1171

22. UDP-N-acetylmuramate:L-alanyl-gamma-D-glutamyl-meso-diaminopimelate-D-alanine ligase
   ATP + UDP-N-acetylmuramate + L-alanine-D-glutamate-meso-2,6-diaminoheptanedioate-D-alanine => UDP-N-acetylmuramoyl-L-alanyl-D-gamma-glutamyl-meso-2,6-diaminopimelate-D-alanine + H+ + ADP + Phosphate  (cytosol)
   Genes: LF82_1383

23. UDP-N-acetylmuramoyl-L-alanyl-D-gamma-glutamyl-meso-2,6-diaminopimelate-D-alanine L,D-carboxypeptidase
   H2O + UDP-N-acetylmuramoyl-L-alanyl-D-gamma-glutamyl-meso-2,6-diaminopimelate-D-alanine => D-Alanine + UDP-N-acetylmuramoyl-L-alanyl-D-gamma-glutamyl-meso-2,6-diaminopimelate  (cytosol)
   Genes: LF82_1171

24. GlcNAc-anhMurNAc tetrapeptide transport in via proton symport (periplasm)
   N-Acetyl-D-glucosamine(anhydrous)N-Acetylmuramyl-tetrapeptide [periplasm] + H+ [periplasm] => N-Acetyl-D-glucosamine(anhydrous)N-Acetylmuramyl-tetrapeptide [cytosol] + H+ [cytosol]
   Genes: LF82_0088

25. N-Acetyl-D-glucosamine(anhydrous)N-Acetylmuramyl-tetrapeptide amidase
   H2O + N-Acetyl-D-glucosamine(anhydrous)N-Acetylmuramyl-tetrapeptide => L-alanine-D-glutamate-meso-2,6-diaminoheptanedioate-D-alanine + N-Acetyl-D-glucosamine(anhydrous)N-Acetylmuramic acid  (cytosol)
   Genes: LF82_0086

26. N-Acetyl-D-glucosamine(anhydrous)N-Acetylmuramyl-tetrapeptide L,D-carboxypeptidase
   H2O + N-Acetyl-D-glucosamine(anhydrous)N-Acetylmuramyl-tetrapeptide => N-Acetyl-D-glucosamine(anhydrous)N-Acetylmuramyl-tripeptide + D-Alanine  (cytosol)
   Genes: LF82_1171

27. N-Acetyl-D-glucosamine(anhydrous)N-Acetylmuramyl-tetrapeptide beta -1,4-N-acetylglucosaminidase
   N-Acetyl-D-glucosamine(anhydrous)N-Acetylmuramyl-tetrapeptide + H2O => N-Acetyl-D-glucosamine + 1,6-anhydrous-N-Acetylmuramyl-tetrapeptide  (cytosol)
   Genes: LF82_1445

28. Anhydrous-N-Acetylmuramyl-tetrapeptide amidase
   H2O + 1,6-anhydrous-N-Acetylmuramyl-tetrapeptide => 1,6-anhydrous-N-Acetylmuramate + L-alanine-D-glutamate-meso-2,6-diaminoheptanedioate-D-alanine  (cytosol)
   Genes: LF82_0086

29. Anhydrous-N-Acetylmuramyl-tetrapeptide L,D-carboxypeptidase
   1,6-anhydrous-N-Acetylmuramyl-tetrapeptide + H2O => D-Alanine + 1,6-anhydrous-N-Acetylmuramyl-tripeptide  (cytosol)
   Genes: LF82_1171

30. Murein D,D-endopeptidase (murein5px4p) (periplasm)
   two disacharide linked murein units, pentapeptide crosslinked tetrapeptide (A2pm->D-ala) (middle of chain) + H2O => two linked disacharide pentapeptide and tetrapeptide murein units (uncrosslinked, middle of chain)  (periplasm)
   Genes: LF82_0430 or LF82_1316 or LF82_1600

31. Murein D,D-endopeptidase (murein4px4px4p) (periplasm)
   H2O + three disacharide linked murein units (tetrapeptide crosslinked tetrapeptide (A2pm->D-ala) & tetrapeptide corsslinked tetrapeptide (A2pm->D-ala)) (middle of chain) => three disacharide linked murein units (tetrapeptide crosslinked tetrapeptide (A2pm->D-ala), one uncrosslinked tetrapaptide) (middle of chain)  (periplasm)
   Genes: LF82_0430 or LF82_1316 or LF82_1600

32. Murein lytic transglycosylase (murein4px4p4p) (periplasm)
   three disacharide linked murein units (tetrapeptide crosslinked tetrapeptide (A2pm->D-ala), one uncrosslinked tetrapaptide) (middle of chain) => two disacharide linked murein units, tetrapeptide corsslinked tetrapeptide (A2pm->D-ala) (middle of chain) + N-Acetyl-D-glucosamine(anhydrous)N-Acetylmuramyl-tetrapeptide  (periplasm)
   Genes: LF82_1356 or LF82_0560 or LF82_1357 or LF82_3102 or LF82_2137 or LF82_1355

33. Murein D,D-endopeptidase (murein4px4p) (periplasm)
   H2O + two disacharide linked murein units, tetrapeptide corsslinked tetrapeptide (A2pm->D-ala) (middle of chain) => two linked disacharide tetrapeptide murein units (uncrosslinked, middle of chain)  (periplasm)
   Genes: LF82_0430 or LF82_1316 or LF82_1600

34. Murein lytic transglycosylase (murein4p4p) (periplasm)
   two linked disacharide tetrapeptide murein units (uncrosslinked, middle of chain) => 2 N-Acetyl-D-glucosamine(anhydrous)N-Acetylmuramyl-tetrapeptide  (periplasm)
   Genes: LF82_3102 or LF82_1357 or LF82_2137 or LF82_1355 or LF82_1356 or LF82_0560

35. Murein L,D-endopeptidase (murein3px3p) (periplasm)
   two disacharide linked murein units, tripeptide crosslinked tripeptide (A2pm->A2pm) (middle of chain) + H2O => two linked disacharide tripeptide murein units (uncrosslinked, middle of chain)  (periplasm)

36. Murein lytic transglycosylase (murein3p3p) (periplasm)
   two linked disacharide tripeptide murein units (uncrosslinked, middle of chain) => 2 N-Acetyl-D-glucosamine(anhydrous)N-Acetylmuramyl-tripeptide  (periplasm)
   Genes: LF82_0560 or LF82_1357 or LF82_3102 or LF82_2137 or LF82_1355 or LF82_1356

37. Murein L,D-endopeptidase (murein5px3p) (periplasm)
   H2O + two disacharide linked murein units, pentapeptide corsslinked tripeptide (A2pm->A2pm) (middle of chain) => two linked disacharide pentapeptide and tripeptide murein units (uncrosslinked, middle of chain)  (periplasm)

Subsystem: Murein Recycling